One subsystem of bin_140 (David-Lee86/min-com-choc), a genome-scale metabolic model of an organism or community that the file does not name: 5 reactions and 3 genes.

reaction | equation | compartment | EC | gene rule | PMID
ATP:thymidine 5'-phosphotransferase | thymidine + ATP => H+ + dTMP + ADP | cytosol | - | bin_140_contig33_8689_9279_+ | -
ATP:deoxycitidine 5'-phosphotransferase | 2'-deoxycytidine + a nucleoside triphosphate => dCMP + a nucleoside diphosphate + H+ | cytosol | - | - | -
Deoxycytidine aminohydrolase | H+ + H2O + 2'-deoxycytidine => 2'-deoxyuridine + ammonium | cytosol | - | - | -
ATP:deoxyuridine 5'-phosphotransferase | 2'-deoxyuridine + ATP => H+ + dUMP + ADP | cytosol | - | bin_140_contig33_8689_9279_+ | -
5,10-Methylenetetrahydrofolate:dUMP C-methyltransferase | a 5,10-methylenetetrahydrofolate + dUMP => dTMP + a 7,8-dihydrofolate | cytosol | - | (bin_140_contig25_1242_1616_-) or (bin_140_contig25_916_1233_-) | -

Genes: bin_140_contig33_8689_9279_+, bin_140_contig25_1242_1616_-, bin_140_contig25_916_1233_-

Subsystem: pyrimidine deoxyribonucleosides salvage